Non-homologous end-joining - Pseudonocardia sp. EC080625-04
KEGG pathway psee03450
Organism: Pseudonocardia sp. EC080625-04 (Prokaryotes > Bacteria > Actinomycetota > Pseudonocardia)
Projected from a reference pathway through KEGG orthologs, so not all of it need apply to this organism.
Class: Genetic Information Processing > Replication and repair

Nonhomologous end joining (NHEJ) eliminates DNA double-strand breaks (DSBs) by direct ligation. NHEJ involves binding of the KU heterodimer to double-stranded DNA ends, recruitment of DNA-PKcs (MRX complex in yeast), processing of ends, and recruitment of the DNA ligase IV (LIG4)-XRCC4 complex, which brings about ligation. A recent study shows that bacteria accomplish NHEJ using just two proteins (Ku and DNA ligase), whereas eukaryotes require many factors. NHEJ repairs DSBs at all stages of the cell cycle, bringing about the ligation of two DNA DSBs without the need for sequence homology, and so is error-prone.

## Genes
  FRP1_24835: DNA repair protein [K10979]
  FRP1_24830: DNA ligase [K01971; EC 6.5.1.1]
  FRP1_15005: ATP-dependent DNA ligase [K01971; EC 6.5.1.1]
